Pathway: beta-Lactam resistance - Klebsiella pneumoniae subsp. pneumoniae KPNIH24
KEGG pathway kph01501
Organism: Klebsiella pneumoniae subsp. pneumoniae KPNIH24 (Prokaryotes > Bacteria > Enterobacteria > Klebsiella)
The steps and any description are KEGG's general ones. This genome's genes are matched to them by orthology.
Class: Human Diseases > Drug resistance: antimicrobial

Interactions and regulation (reference wiring, genes placed by orthology):
- KPNIH24_19585 [ompF] activates beta-Lactam antibiotics.
- beta-Lactam antibiotics inhibits mrcA, KPNIH24_21280 [mrdA]/KPNIH24_14460 [mrdA], KPNIH24_11790 [ftsI]/KPNIH24_04080 [ftsI] and the complex of KPNIH24_25915 [acrB] group (KPNIH24_25915 [acrB], KPNIH24_22870 [acrB], KPNIH24_21815 [acrB], KPNIH24_13220 [adeB]) + KPNIH24_25910 [acrA]/KPNIH24_22865 [acrA] + KPNIH24_06005 [tolC]/KPNIH24_25920 [oprM]/KPNIH24_16285 [oprM].
- beta-Lactam antibiotics indirectly activates ampG and oppB group (oppB, oppD, KPNIH24_19380 [oppA], KPNIH24_12535 [oppA], KPNIH24_17105 [oppA], KPNIH24_12545 [oppC], KPNIH24_12555 [oppF]).
- oppB group indirectly activates KPNIH24_18620 [nagZ].
- ampG indirectly activates KPNIH24_18620 [nagZ].
- KPNIH24_10140 [ompC] activates beta-Lactam antibiotics.
- KPNIH24_13205 [adeS] indirectly activates KPNIH24_13220 [adeB].
- KPNIH24_26690 [blaTEM] group (KPNIH24_26690 [blaTEM], KPNIH24_27130 [blaSHV], KPNIH24_15650 [blaSHV], KPNIH24_26630 [blaKPC]) inhibits beta-Lactam antibiotics.
- KPNIH24_13210 [adeR] indirectly activates KPNIH24_13220 [adeB].

Genes:
- KPNIH24_19585: membrane protein [K09476]
- KPNIH24_10140: membrane protein [K09475]
- ampG (KPNIH24_23120): muropeptide transporter [K08218]
- KPNIH24_18620: beta-hexosaminidase [K01207; EC 3.2.1.52]
- KPNIH24_19380: peptide ABC transporter substrate-binding protein [K15580]
- KPNIH24_12535: peptide ABC transporter substrate-binding protein [K15580]
- KPNIH24_17105: peptide ABC transporter substrate-binding protein [K15580]
- oppB (KPNIH24_12540): oligopeptide transporter permease [K15581]
- KPNIH24_12545: peptide ABC transporter permease [K15582]
- oppD (KPNIH24_12550): oligopeptide transporter ATP-binding component [K15583]
- KPNIH24_12555: peptide ABC transporter ATP-binding protein [K10823]
- KPNIH24_25910: acriflavine resistance protein E [K03585]
- KPNIH24_22865: multidrug transporter [K03585]
- KPNIH24_25915: multidrug transporter [K18138]
- KPNIH24_22870: multidrug transporter [K18138]
- KPNIH24_21815: multidrug RND transporter [K18138]
- KPNIH24_25920: multidrug transporter [K18139]
- KPNIH24_16285: transporter [K18139]
- KPNIH24_13205: histidine kinase [K18143; EC 2.7.13.3]
- KPNIH24_13210: chemotaxis protein CheY [K18144]
- KPNIH24_13220: acriflavine resistance protein B [K18146]
- KPNIH24_06005: membrane protein [K12340]
- mrcA (KPNIH24_24520): penicillin-binding protein 1A [K05366; EC 2.4.99.28, 3.4.16.4]
- KPNIH24_21280: penicillin-binding protein 2 [K05515; EC 3.4.16.4]
- KPNIH24_14460: penicillin-binding protein [K05515; EC 3.4.16.4]
- KPNIH24_11790: peptidoglycan synthase [K03587; EC 3.4.16.4]
- KPNIH24_04080: cell division protein FtsI [K03587; EC 3.4.16.4]
- KPNIH24_26690: beta-lactamase TEM [K18698; EC 3.5.2.6]
- KPNIH24_27130: beta-lactamase TEM [K18699; EC 3.5.2.6]
- KPNIH24_15650: beta-lactamase TEM [K18699; EC 3.5.2.6]
- KPNIH24_26630: beta-lactamase [K18768; EC 3.5.2.6]

Modules complete in this genome:
- Carbapenem resistance (M00851)
